Phenylalanine, tyrosine and tryptophan biosynthesis in Acinetobacter baumannii strain 470.1865
Subsystem of iCN718 strain model 470.1865, a genome-scale metabolic model of Acinetobacter baumannii strain 470.1865. It holds 25 reactions and 27 genes.

1. 3-deoxy-D-arabino-heptulosonate 7-phosphate synthetase, EC 2.5.1.54
   D-Erythrose 4-phosphate + H2O + Phosphoenolpyruvate -> 2-Dehydro-3-deoxy-D-arabino-heptonate 7-phosphate + Phosphate  (cytosol)
   Genes: ABAYE1658 or ABAYE1989

2. 3-dehydroquinate synthase, EC 4.2.3.4
   2-Dehydro-3-deoxy-D-arabino-heptonate 7-phosphate -> 3-Dehydroquinate + Phosphate  (cytosol)
   Genes: ABAYE0296

3. 3-dehydroquinate dehydratase, irreversible, EC 4.2.1.10
   3-Dehydroquinate <-> 3-Dehydroshikimate + H2O  (cytosol)
   Genes: ABAYE1539 or ABAYE1682

4. Shikimate dehydrogenase, EC 1.1.1.25, 1.1.1.282
   3-Dehydroshikimate + H+ + NADPH -> NADP+ + Shikimate  (cytosol)
   Genes: ABAYE0377

5. Shikimate kinase, EC 2.7.1.71
   ATP C10H12N5O13P3 + Shikimate -> ADP C10H12N5O10P2 + H+ + Shikimate 5-phosphate  (cytosol)
   Genes: ABAYE0295

6. 3-phosphoshikimate 1-carboxyvinyltransferase, EC 2.5.1.19
   Phosphoenolpyruvate + Shikimate 5-phosphate -> 5-O-(1-Carboxyvinyl)-3-phosphoshikimate + Phosphate  (cytosol)
   Genes: ABAYE1207

7. Chorismate synthase, EC 4.2.3.5
   5-O-(1-Carboxyvinyl)-3-phosphoshikimate -> Chorismate + Phosphate  (cytosol)
   Genes: ABAYE1953

8. Anthranilate synthase, EC 4.1.3.27
   Chorismate + L-Glutamine -> Anthranilate + L-Glutamate + H+ + Pyruvate  (cytosol)
   Genes: ABAYE1123 or ABAYE3497

9. Anthranilate phosphoribosyltransferase, EC 2.4.2.18
   Anthranilate + 5-Phospho-alpha-D-ribose 1-diphosphate -> Diphosphate + N-(5-Phospho-D-ribosyl)anthranilate  (cytosol)
   Genes: ABAYE1119

10. Phosphoribosylanthranilate isomerase (irreversible), EC 5.3.1.24
   N-(5-Phospho-D-ribosyl)anthranilate -> 1-(2-Carboxyphenylamino)-1-deoxy-D-ribulose 5-phosphate  (cytosol)
   Genes: ABAYE0607

11. Indole-3-glycerol-phosphate synthase, EC 4.1.1.48
   1-(2-Carboxyphenylamino)-1-deoxy-D-ribulose 5-phosphate + H+ -> C'-(3-Indolyl)-glycerol 3-phosphate + CO2 + H2O  (cytosol)
   Genes: ABAYE1118

12. Tryptophan synthase (indoleglycerol phosphate), EC 4.2.1.20
   C'-(3-Indolyl)-glycerol 3-phosphate + L-Serine -> Glyceraldehyde 3-phosphate + H2O + L-Tryptophan  (cytosol)
   Genes: ABAYE0608 or ABAYE0613 or ABAYE1955

13. Tryptophan synthase (indoleglycerol phosphate), EC 4.1.2.8, 4.2.1.20
   C'-(3-Indolyl)-glycerol 3-phosphate <-> Glyceraldehyde 3-phosphate + Indole  (cytosol)
   Genes: ABAYE0613

14. Tryptophan synthase (indole), EC 4.2.1.122, 4.2.1.20
   Indole + L-Serine -> H2O + L-Tryptophan  (cytosol)
   Genes: ABAYE0608 or ABAYE1955

15. Tyrosine transaminase  irreversible, EC 2.6.1.1, 2.6.1.5, 2.6.1.57
   3-(4-Hydroxyphenyl)pyruvate + L-Glutamate -> 2-Oxoglutarate + L-Tyrosine  (cytosol)
   Genes: ABAYE0951 or ABAYE3130 or ABAYE3795

16. Tyrosyl-tRNA synthetase, EC 6.1.1.1
   ATP C10H12N5O13P3 + TRNA(Tyr) + L-Tyrosine -> AMP C10H12N5O7P + Diphosphate + L-Tyrosyl-tRNA(Tyr)  (cytosol)
   Genes: ABAYE0014

17. Anthranilate synthase 2, EC 4.1.3.27
   Chorismate + Ammonium -> Anthranilate + H2O + H+ + Pyruvate  (cytosol)
   Genes: ABAYE1123 or ABAYE3497

18. Chorismate mutase, EC 5.4.99.5
   Chorismate <-> Prephenate  (cytosol)
   Genes: ABAYE1206 or ABAYE1477

19. Prephenate dehydratase, EC 4.2.1.51, 4.2.1.91
   H+ + Prephenate -> CO2 + H2O + Phenylpyruvate  (cytosol)
   Genes: ABAYE1206

20. Prephenate dehydrogenase, EC 1.3.1.12
   NAD+ + Prephenate -> 3-(4-Hydroxyphenyl)pyruvate + CO2 + NADH  (cytosol)
   Genes: ABAYE1207

21. QSDH
   Pyrroloquinoline-quinone + Shikimate <-> 3-Dehydroshikimate + 2 H+ + Reduced pyrroloquinoline-quinone  (cytosol)
   Genes: ABAYE1685

22. Q3DHS
   3-Dehydroshikimate <-> 3,4-Dihydroxybenzoate  (cytosol)
   Genes: ABAYE1683

23. Quinate dehydrogenase  pyrroloquinoline quinone, EC 1.1.5.8, 1.1.99.25
   Pyrroloquinoline-quinone + Quinate <-> 3-Dehydroquinate + Reduced pyrroloquinoline-quinone  (cytosol)
   Genes: ABAYE1685

24. L-Arogenate hydro-lyase, EC 4.2.1.51, 4.2.1.91
   L-Arogenate -> CO2 + H2O + L-Phenylalanine  (cytosol)
   Genes: ABAYE1206

25. Phenylalanyl-tRNA synthetase, EC 6.1.1.20
   ATP C10H12N5O13P3 + L-Phenylalanine + TRNA(Phe) -> AMP C10H12N5O7P + L-Phenylalanyl-tRNA(Phe) + Diphosphate  (cytosol)
   Genes: ABAYE3159 and ABAYE3160